Pathway: Sulfoquinovose metabolism - Aureimonas sp. AU20
KEGG pathway aua00566
Organism: Aureimonas sp. AU20 (Prokaryotes > Bacteria > Alphaproteobacteria > Aureimonas)
Projected from a reference pathway through KEGG orthologs, so not all of it need apply to this organism.

Reactions:
- 6-Sulfo-beta-D-quinovose <=> 6-Deoxy-6-sulfo-D-fructose (R10765, EC 5.3.1.31). Catalysed by sulfoquinovose isomerase: M673_04740.
- UDP-glucose => UDP-6-sulfoquinovose. UDP-glucose + Sulfite <=> UDP-6-sulfoquinovose + H2O (R05775, EC 3.13.1.1). Catalysed by UDP-sulfoquinovose synthase: M673_05075.
- (2R)-3-Sulfolactate <=> 3-Sulfopyruvate. (2R)-3-Sulfolactate + NAD+ <=> 3-Sulfopyruvate + NADH + H+ (R07136, EC 1.1.1.37). Catalysed by malate dehydrogenase: M673_09125.
